Stanieria-Cyanosphaera (paromita98/RECONSTRUCTION-OF-GENOME-SCALE-METABOLIC-MODEL): platensimycin biosynthesis
Organism: Stanieria cyanosphaera
41 reactions and 2 genes.

- ATP + L-Aspartate ⇌ ADP + 4-Phospho-L-aspartate in the cytosol. ATP:L-aspartate 4-phosphotransferase (EC 2.7.2.4), encoded by NC_019748_1_2704686_2705951.
- Phosphate + NADP + L-Aspartate4-semialdehyde ⇌ H+ + NADPH + 4-Phospho-L-aspartate in the cytosol. L-Aspartate-4-semialdehyde:NADP+ oxidoreductase (phosphorylating) (EC 1.2.1.11), encoded by NC_019748_1_2846987_2847973.
- CoA + 3-Oxoadipyl-CoA → Acetyl-CoA + Succinyl-CoA in the cytosol. Succinyl-CoA:acetyl-CoA C-acyltransferase (EC 2.3.1.9, 2.3.1.16), no gene assigned.
- Acetyl-CoA + Propionyl-CoA ⇌ CoA + 2-Methylacetoacetyl-CoA in the cytosol. acetyl-CoA:propanoyl-CoA 2-C-acetyltransferase (EC 2.3.1.9, 2.3.1.16), no gene assigned.
- Acetyl-CoA + Butyryl-CoA ⇌ CoA + 3-Oxohexanoyl-CoA in the cytosol. butanoyl-CoA:acetyl-CoA C-butanoyltransferase (EC 2.3.1.9, 2.3.1.16), no gene assigned.
- NAD + (S)-Hydroxyhexanoyl-CoA ⇌ H+ + NADH + 3-Oxohexanoyl-CoA in the cytosol. (S)-Hydroxyhexanoyl-CoA:NAD+ oxidoreductase (EC 1.1.1.35), no gene assigned.
- Acetyl-CoA + Octanoyl-CoA ⇌ CoA + 3-Oxodecanoyl-CoA in the cytosol. Octanoyl-CoA:acetyl-CoA C-acyltransferase (EC 2.3.1.9, 2.3.1.16), no gene assigned.
- NAD + (S)-Hydroxydecanoyl-CoA ⇌ H+ + NADH + 3-Oxodecanoyl-CoA in the cytosol. (S)-Hydroxydecanoyl-CoA:NAD+ oxidoreductase (EC 1.1.1.35), no gene assigned.
- Acetyl-CoA + Myristoyl-CoA ⇌ CoA + 3-Oxopalmitoyl-CoA in the cytosol. myristoyl-CoA:acetylCoA C-myristoyltransferase (EC 2.3.1.9, 2.3.1.16), no gene assigned.
- NAD + (S)-3-Hydroxyhexadecanoyl-CoA ⇌ H+ + NADH + 3-Oxopalmitoyl-CoA in the cytosol. (S)-3-Hydroxyhexadecanoyl-CoA:NAD+ oxidoreductase (EC 1.1.1.35), no gene assigned.
- Acetyl-CoA + Decanoyl-CoA ⇌ CoA + 3-Oxododecanoyl-CoA in the cytosol. Decanoyl-CoA:acetyl-CoA C-acyltransferase (EC 2.3.1.9, 2.3.1.16), no gene assigned.
- NAD + (S)-3-Hydroxydodecanoyl-CoA ⇌ H+ + NADH + 3-Oxododecanoyl-CoA in the cytosol. (S)-3-Hydroxydodecanoyl-CoA:NAD+ oxidoreductase (EC 1.1.1.35), no gene assigned.
- Acetyl-CoA + Hexanoyl-CoA ⇌ CoA + 3-Oxooctanoyl-CoA in the cytosol. Hexanoyl-CoA:acetyl-CoA C-acyltransferase (EC 2.3.1.9, 2.3.1.16), no gene assigned.
- NAD + (S)-Hydroxyoctanoyl-CoA ⇌ H+ + NADH + 3-Oxooctanoyl-CoA in the cytosol. (S)-Hydroxyoctanoyl-CoA:NAD+ oxidoreductase (EC 1.1.1.35), no gene assigned.
- CoA + Benzoyl acetyl-CoA ⇌ H+ + Acetyl-CoA + Benzoyl-CoA in the cytosol. rxn03796 (EC 2.3.1.9, 2.3.1.16), no gene assigned.
- Acetyl-CoA + Acyl-CoA ⇌ CoA + 3-Oxoacyl-CoA in the cytosol. Acyl-CoA:acetyl-CoA C-acyltransferase (EC 2.3.1.9, 2.3.1.16), no gene assigned.
- NAD + (S)-3-Hydroxyacyl-CoA ⇌ H+ + NADH + 3-Oxoacyl-CoA in the cytosol. (3S)-3-Hydroxyacyl-CoA:NAD+ oxidoreductase (EC 1.1.1.35), no gene assigned.
- Acetyl-CoA + Lauroyl-CoA ⇌ CoA + 3-Oxotetradecanoyl-CoA in the cytosol. Lauroyl-CoA:acetyl-CoA C-acyltransferase (EC 2.3.1.9, 2.3.1.16), no gene assigned.
- H+ + NADH + 3-Oxotetradecanoyl-CoA → NAD + (S)-3-Hydroxytetradecanoyl-CoA in the cytosol. (S)-3-Hydroxytetradecanoyl-CoA:NAD+ oxidoreductase (EC 1.1.1.35), no gene assigned.
- Acetyl-CoA + OPC6-CoA ⇌ CoA + 3-Oxo-OPC8-CoA in the cytosol. rxn07681 (EC 2.3.1.9, 2.3.1.16), no gene assigned.
- NAD + 3-Hydroxy-OPC8-CoA ⇌ H+ + NADH + 3-Oxo-OPC8-CoA in the cytosol. rxn07680 (EC 1.1.1.35), no gene assigned.
- Acetyl-CoA + OPC4-CoA ⇌ CoA + 3-Oxo-OPC6-CoA in the cytosol. rxn07685 (EC 2.3.1.9, 2.3.1.16), no gene assigned.
- NAD + 3-Hydroxy-OPC6-CoA ⇌ H+ + NADH + 3-Oxo-OPC6-CoA in the cytosol. rxn07684 (EC 1.1.1.35), no gene assigned.
- Acetyl-CoA + (+)-7-Isojasmonic acid CoA ⇌ CoA + 3-Oxo-OPC4-CoA in the cytosol. rxn07689 (EC 2.3.1.9, 2.3.1.16), no gene assigned.
- NAD + 3-Hydroxy-OPC4-CoA ⇌ H+ + NADH + 3-Oxo-OPC4-CoA in the cytosol. rxn07688 (EC 1.1.1.35), no gene assigned.
- Acetyl-CoA + (4Z,7Z,10Z,13Z,16Z,19Z)-Docosahexaenoyl-CoA ⇌ CoA + (6Z,9Z,12Z,15Z,18Z,21Z)-3-Oxotetracosahexa-6,9,12,15,18,21-enoyl-CoA in the cytosol. rxn07727 (EC 2.3.1.9, 2.3.1.16), no gene assigned.
- Acetyl-CoA + (4Z,7Z,10Z,13Z,16Z)-Docosapentaenoyl-CoA ⇌ CoA + (6Z,9Z,12Z,15Z,18Z)-3-Oxotetracosapenta-6,9,12,15,18-enoyl-CoA in the cytosol. rxn07743 (EC 2.3.1.9, 2.3.1.16), no gene assigned.
- CoA + 7-Methyl-3-oxo-6-octenoyl-CoA ⇌ Acetyl-CoA + 5-Methylhex-4-enoyl-CoA in the cytosol. 7-methyl-3-oxo-6-octenoyl-CoA:acetyl-CoA C-acyltransferase (EC 2.3.1.9, 2.3.1.16), no gene assigned.
- CoA + 5-Methyl-3-oxo-4-hexenoyl-CoA ⇌ H+ + Acetyl-CoA + Dimethylacryloyl-CoA in the cytosol. 3-methylcrotonyl-CoA:acetyl-CoA C-acyltransferase (EC 2.3.1.9, 2.3.1.16), no gene assigned.
- NAD + (S)-3-Hydroxybutyryl-CoA ⇌ H+ + NADH + Acetoacetyl-CoA in the cytosol. (S)-3-Hydroxybutanoyl-CoA:NAD+ oxidoreductase (EC 1.1.1.35), no gene assigned.
- 3-Hydroxypropanoyl-CoA ⇌ H2O + Acrylyl-CoA in the cytosol. 3-Hydroxypropionyl-CoA hydro-lyase (EC 4.2.1.116), no gene assigned.
- NAD + 3alpha,7alpha,24-Trihydroxy-5beta-cholestanoyl-CoA ⇌ H+ + NADH + 3alpha,7alpha-Dihydroxy-5beta-24-oxocholestanoyl-CoA in the cytosol. 3alpha,7alpha,24-trihydroxy-5beta-cholestanoyl-CoA:NAD+ oxidoreductase (EC 1.1.1.35), no gene assigned.
- CoA + 3alpha,7alpha-Dihydroxy-5beta-24-oxocholestanoyl-CoA → Propionyl-CoA + Chenodeoxyglycocholoyl-CoA in the cytosol. acetyl-CoA C-acyltransferase, putative / 3-ketoacyl-CoA thiolase, putative (EC 2.3.1.9, 2.3.1.16), no gene assigned.
- NAD + 3alpha,7alpha,12alpha,24-Tetrahydroxy-5beta-cholestanoyl-CoA ⇌ H+ + NADH + 3alpha,7alpha,12alpha-Trihydroxy-5beta-24-oxocholestanoyl-CoA in the cytosol. 3alpha,7alpha,12alpha,24-tetrahydroxy-5beta-cholestanoyl-CoA:NAD+ oxidoreductase (EC 1.1.1.35), no gene assigned.
- NAD + (24R,25R)-3alpha,7alpha,12alpha,24-Tetrahydroxy-5beta-cholestan-26- oyl-CoA ⇌ H+ + NADH + 3alpha,7alpha,12alpha-Trihydroxy-5beta-24-oxocholestanoyl-CoA in the cytosol. 3alpha,7alpha,12alpha,24-tetrahydroxy-5beta-cholestanoyl-CoA:NAD+ oxidoreductase (EC 1.1.1.35), no gene assigned.
- NAD + (Hydroxymethylphenyl)succinyl-CoA ⇌ H+ + NADH + Benzoylsuccinyl-CoA in the cytosol. (3S)-3-Hydroxyacyl-CoA:NAD+ oxidoreductase (EC 1.1.1.35), no gene assigned.
- H+ + NADH + 3-Oxoadipyl-CoA → NAD + (3S)-3-Hydroxyadipyl-CoA in the cytosol. (S)-3-hydroxyacyl-CoA:NAD+ oxidoreductase (EC 1.1.1.35), no gene assigned.
- NAD + 3-Hydroxy-5-methylhex-4-enoyl-CoA ⇌ H+ + NADH + 5-Methyl-3-oxo-4-hexenoyl-CoA in the cytosol. 3-hydroxy-5-methylhex-4-enoyl-CoA:NAD+ oxidoreductase (EC 1.1.1.35), no gene assigned.
- NAD + (S)-3-Hydroxyoctadecanoyl-CoA → H+ + NADH + 3-Oxostearoyl-CoA in the cytosol. 3-hydroxyacyl-CoA dehydrogenase (3-oxooctadecanoyl-CoA) (EC 1.1.1.35), no gene assigned.
- CoA + 3-Oxostearoyl-CoA → H+ + Acetyl-CoA + Palmitoyl-CoA in the cytosol. 3-ketoacyl-CoA thiolase (EC 2.3.1.9, 2.3.1.16), no gene assigned.
- NAD + (2R)-3-hydroxy-2-methylpropanoate ⇌ H+ + NADH + (2S)-2-methyl-3-oxopropanoate in the cytosol. 3-Hydroxy-2-methylpropanoate:NAD+ oxidoreductase (EC 1.1.1.31), no gene assigned.